One subsystem of AGORA2 Enterococcus saccharolyticus ATCC 43076, a genome-scale metabolic model of Enterococcus saccharolyticus ATCC 43076, version 2.01: 11 reactions and 13 genes.

1. 4-(cytidine 5-diphospho)-2-C-methyl-D-erythritol kinase, EC 2.7.1.148
   4-(cytidine 5-diphospho)-2-C-methyl-D-erythritol + ATP => 2-phospho-4-(cytidine 5-diphospho)-2-C-methyl-D-erythritol + ADP + H+  (cytosol)
   Genes: I572_RS01435

2. geranylgeranyltransferase, EC 2.5.1.32
   2 2-trans,6-trans,10-trans-geranylgeranyl diphosphate(3-) <=> Prephytoene diphosphate + Diphosphate  (cytosol)
   Genes: I572_RS07725

3. geranylgeranyltransferase, EC 2.5.1.32
   Prephytoene diphosphate <=> Phytoene + Diphosphate  (cytosol)
   Genes: I572_RS07725

4. geranylgeranyltransferase, EC 2.5.1.32
   Prephytoene diphosphate <=> 15-cis-Phytoene + Diphosphate  (cytosol)
   Genes: I572_RS07725

5. geranylgeranyltranstransferase, EC 2.5.1.81
   2-trans,6-trans,10-trans-geranylgeranyl diphosphate(3-) + Isopentenyl diphosphate => all-trans-Pentaprenyl diphosphate + Diphosphate  (cytosol)
   Genes: (I572_RS01110 or WP_016176174.1 or I572_RS02290) or (WP_016173892.1 or I572_RS02295)

6. trans-pentaprenyltranstransferase, EC 2.5.1.90
   Isopentenyl diphosphate + all-trans-Pentaprenyl diphosphate => all-trans-Hexaprenyl diphosphate + Diphosphate  (cytosol)
   Genes: (I572_RS01110 or WP_016176174.1 or I572_RS02290) or (WP_016173892.1 or I572_RS02295)

7. trans-hexaprenyltranstransferase, EC 2.5.1.30
   all-trans-Hexaprenyl diphosphate + Isopentenyl diphosphate => all-trans-Heptaprenyl diphosphate + Diphosphate  (cytosol)
   Genes: (I572_RS02295 or WP_016173892.1) and (I572_RS02290 or I572_RS01110 or WP_016176174.1)

8. all-trans-Heptaprenyltransferase, EC 2.5.1.90
   all-trans-Heptaprenyl diphosphate + Isopentenyl diphosphate => all-trans-Octaprenyl diphosphate + Diphosphate  (cytosol)

9. dimethylallyl-diphosphate:leachianone-G 2-dimethylallyltransferase
   Dimethylallyl diphosphate + Leachianone G <=> Diphosphate + Sophoraflavanone G  (cytosol)
   Genes: I572_RS04800

10. dimethylallyl-diphosphate:naringenin 8-dimethylallyltransferase
   Dimethylallyl diphosphate + Naringenin <=> Flavaprenin + Diphosphate  (cytosol)
   Genes: I572_RS02320 or WP_016173897.1 or WP_016176175.1

11. S-prenyl-L-cysteine:oxygen oxidoreductase
   H2O + O2 + Prenyl-L-cysteine => L-cysteine + Hydrogen peroxide + Prenal  (cytosol)
   Genes: WP_016174769.1 or WP_016175947.1

Genes: I572_RS01435, I572_RS07725, I572_RS01110, WP_016176174.1, I572_RS02290, WP_016173892.1, I572_RS02295, I572_RS04800, I572_RS02320, WP_016173897.1, WP_016176175.1, WP_016174769.1, WP_016175947.1

Subsystem: Terpenoid backbone biosynthesis